One subsystem of 374931.10 (emmamglass/PATHGENN), a genome-scale metabolic model of Haemophilus influenzae PittGG: 13 reactions and 16 genes.
The model file names no subsystems; reactions are grouped by the subsystem or pathway that their identifiers have in BiGG, VMH, KEGG or MetaCyc, so a group may be only a fragment of its pathway.
Identifiers like hgn:E6W36_08880 are KEGG genes, often of other species, which seem to stand in for this genome's matching genes.

1. 2-Oxosuccinamate amidohydrolase, EC 3.5.1.-, 3.5.1.3
   2-Oxosuccinamate + H2O <=> NH3 + Oxaloacetate  (cytosol)
   Genes: hgn:E6W36_08880

2. 2-oxoglutarate-glutamate aminotransferase, EC 2.6.1.1
   2-Oxoglutarate + L-Aspartate <=> L-Glutamate + Oxaloacetate  (cytosol)
   Genes: hiq:CGSHiGG_10005

3. ALT, EC 2.6.1.2
   2-Oxoglutarate + L-Alanine <=> Pyruvate + L-Glutamate  (cytosol)
   Genes: hiq:CGSHiGG_04225

4. Glutamate Dehydrogenase 2, EC 1.4.1.3, 1.4.1.4
   H2O + NADP + L-Glutamate <=> NADPH + NH3 + 2-Oxoglutarate + H+  (cytosol)
   Genes: hiu:HIB_02410 or hin:HI0189

5. 2-Oxoglutaramate amidohydrolase, EC 3.5.1.-, 3.5.1.111, 3.5.1.3
   2-Oxoglutaramate + H2O <=> NH3 + 2-Oxoglutarate  (cytosol)
   Genes: hgn:E6W36_08880

6. Glucosamine--Fructose-6-Phosphate Aminotransferase (Isomerizing), EC 2.6.1.16
   L-Glutamine + D-fructose-6-phosphate <=> L-Glutamate + D-Glucosamine phosphate  (cytosol)
   Genes: hin:HI0429 or lgs:LEGAS_1188 or hil:HICON_09860

7. Glutamate-Ammonia Ligase, EC 6.3.1.2
   ATP + NH3 + L-Glutamate => ADP + Phosphate + L-Glutamine + H+  (cytosol)
   Genes: hiq:CGSHiGG_07850

8. GLUN, EC 3.5.1.2, 3.5.1.38, 6.3.5.4
   H2O + L-Glutamine => NH3 + L-Glutamate  (cytosol)
   Genes: haxi:HAALTHF_04080n

9. ASNN, EC 3.5.1.1, 3.5.1.38
   L-Asparagine + H2O => L-Aspartate + NH3  (cytosol)
   Genes: hin:HI0745 or frc:KX01_641

10. ARGSS, EC 6.3.4.5
   Citrulline + ATP + L-Aspartate => L-Argininosuccinate + PPi + AMP + 2 H+  (cytosol)
   Genes: hin:HI1727

11. 2-(Nomega-L-arginino)succinate arginine-lyase (fumarate-forming), EC 4.3.2.1
   L-Argininosuccinate <=> L-Arginine + Fumarate  (cytosol)
   Genes: hiq:CGSHiGG_07550

12. L-Aspartate ammonia-lyase, EC 3.5.1.38, 4.3.1.1
   L-Aspartate <=> NH3 + Fumarate  (cytosol)
   Genes: hiq:CGSHiGG_05925

13. L-Aspartate:ammonia ligase (AMP-forming), EC 6.3.1.1, 6.3.5.4
   ATP + NH3 + L-Aspartate => PPi + AMP + 2 H+ + L-Asparagine  (cytosol)
   Genes: hiq:CGSHiGG_06095

Genes: hin:HI0745, frc:KX01_641, hin:HI1727, hiq:CGSHiGG_05925, hiq:CGSHiGG_10005, hiq:CGSHiGG_06095, hiq:CGSHiGG_04225, hiu:HIB_02410, hin:HI0189, hgn:E6W36_08880, hin:HI0429, lgs:LEGAS_1188, hil:HICON_09860, hiq:CGSHiGG_07550, hiq:CGSHiGG_07850, haxi:HAALTHF_04080n

Subsystem: Alanine, aspartate and glutamate metabolism